glycolysis II (from fructose 6-phosphate) in an organism or community that the file does not name
Subsystem of DP (cumbof/muODE), a genome-scale metabolic model of an organism or community that the file does not name. It holds 40 reactions and 11 genes.

1. 2-phospho-D-glycerate hydro-lyase (phosphoenolpyruvate-forming), EC 4.2.1.11
   2-Phospho-D-glycerate <-> H2O + Phosphoenolpyruvate  (cytosol)
   Genes: DS996359_1_323

2. ATP:pyruvate 2-O-phosphotransferase, EC 2.7.1.40
   H+ + ADP + Phosphoenolpyruvate -> Pyruvate + ATP  (cytosol)
   Genes: DS996351_1_279

3. ATP:pyruvate,water phosphotransferase, EC 2.7.9.2
   H2O + Pyruvate + ATP -> Phosphate + 3 H+ + AMP + Phosphoenolpyruvate  (cytosol)

4. GTP:pyruvate 2-O-phosphotransferase, EC 2.7.1.40
   H+ + Phosphoenolpyruvate + GDP -> Pyruvate + GTP  (cytosol)
   Genes: DS996351_1_279

5. CTP:pyruvate 2-O-phosphotransferase, EC 2.7.1.40
   H+ + Phosphoenolpyruvate + CDP -> Pyruvate + CTP  (cytosol)
   Genes: DS996351_1_279

6. CTP:D-fructose-6-phosphate 1-phosphotransferase, EC 2.7.1.11
   CTP + D-fructose-6-phosphate -> H+ + CDP + D-fructose-1,6-bisphosphate  (cytosol)
   Genes: DS996354_1_58

7. D-Fructose-1,6-bisphosphate 1-phosphohydrolase, EC 3.1.3.11
   H2O + D-fructose-1,6-bisphosphate -> Phosphate + D-fructose-6-phosphate  (cytosol)
   Genes: DS996355_1_175 or DS996356_1_122

8. ATP:D-fructose-6-phosphate 1-phosphotransferase, EC 2.7.1.11
   ATP + D-fructose-6-phosphate -> H+ + ADP + D-fructose-1,6-bisphosphate  (cytosol)
   Genes: DS996354_1_58

9. D-fructose-1,6-bisphosphate D-glyceraldehyde-3-phosphate-lyase (glycerone-phosphate-forming), EC 4.1.2.13
   D-fructose-1,6-bisphosphate <-> Glycerone-phosphate + Glyceraldehyde3-phosphate  (cytosol)
   Genes: DS996359_1_85

10. D-glyceraldehyde-3-phosphate aldose-ketose-isomerase, EC 5.3.1.1
   Glyceraldehyde3-phosphate <-> Glycerone-phosphate  (cytosol)
   Genes: DS996354_1_27

11. Sedoheptulose 1,7-bisphosphate D-glyceraldehyde-3-phosphate-lyase, EC 4.1.2.13
   Sedoheptulose 1,7-bisphosphate <-> Glycerone-phosphate + D-Erythrose4-phosphate  (cytosol)
   Genes: DS996359_1_85

12. D-Fructose 1-phosphate D-glyceraldehyde-3-phosphate-lyase, EC 4.1.2.13
   D-fructose-1-phosphate <-> Glycerone-phosphate + D-Glyceraldehyde  (cytosol)
   Genes: DS996359_1_85

13. beta-D-fructose-1,6-bisphosphate D-glyceraldehyde-3-phosphate-lyase (glycerone-phosphate-forming), EC 4.1.2.13
   1,6-di-O-phosphonato-beta-D-fructofuranose <-> Glycerone-phosphate + Glyceraldehyde3-phosphate  (cytosol)
   Genes: DS996359_1_85

14. D-Glyceraldehyde-3-phosphate:NAD+ oxidoreductase(phosphorylating), EC 1.2.1.12
   Phosphate + NAD + Glyceraldehyde3-phosphate <-> H+ + NADH + 1,3-Bisphospho-D-glycerate  (cytosol)
   Genes: DS996359_1_314 or DS996359_1_86

15. ATP:3-phospho-D-glycerate 1-phosphotransferase, EC 2.7.2.3
   ATP + 3-Phosphoglycerate <-> ADP + 1,3-Bisphospho-D-glycerate  (cytosol)
   Genes: DS996359_1_609

16. 3-phospho-D-glycerate 1,2-phosphomutase, EC 5.4.2.11
   H+ + 1,3-Bisphospho-D-glycerate -> DPG  (cytosol)

17. 2,3-bisphospho-D-glycerate 2-phosphohydrolase, EC 5.4.2.11
   H2O + DPG -> Phosphate + 2 H+ + 3-Phosphoglycerate  (cytosol)

18. 2-Phospho-D-glycerate 2,3-phosphomutase, EC 5.4.2.12
   2-Phospho-D-glycerate <-> 3-Phosphoglycerate  (cytosol)
   Genes: DS996351_1_56

19. UTP:D-fructose-6-phosphate 1-phosphotransferase, EC 2.7.1.11
   UTP + D-fructose-6-phosphate -> H+ + UDP + D-fructose-1,6-bisphosphate  (cytosol)
   Genes: DS996354_1_58

20. ITP:D-fructose-6-phosphate 1-phosphotransferase, EC 2.7.1.11
   ITP + D-fructose-6-phosphate -> H+ + IDP + D-fructose-1,6-bisphosphate  (cytosol)
   Genes: DS996354_1_58

21. ITP:pyruvate 2-O-phosphotransferase, EC 2.7.1.40
   H+ + Phosphoenolpyruvate + IDP -> Pyruvate + ITP  (cytosol)
   Genes: DS996351_1_279

22. ITP:Sedoheptulose 7-phosphate 1-phosphotransferase, EC 2.7.1.11
   ITP + Sedoheptulose7-phosphate -> H+ + IDP + Sedoheptulose 1,7-bisphosphate  (cytosol)
   Genes: DS996354_1_58

23. ITP:D-Tagatose 6-phosphate 1-phosphotransferase, EC 2.7.1.11
   ITP + D-Tagatose 6-phosphate -> H+ + IDP + D-Tagatose 1,6-biphosphate  (cytosol)
   Genes: DS996354_1_58

24. ITP:D-fructose-6-phosphate 1-phosphotransferase, EC 2.7.1.11
   ITP + 6-O-phosphonato-beta-D-fructofuranose -> H+ + IDP + 1,6-di-O-phosphonato-beta-D-fructofuranose  (cytosol)
   Genes: DS996354_1_58

25. beta-D-Fructose 1,6-bisphosphate 1-phosphohydrolase, EC 3.1.3.11
   H2O + 1,6-di-O-phosphonato-beta-D-fructofuranose -> Phosphate + 6-O-phosphonato-beta-D-fructofuranose  (cytosol)
   Genes: DS996355_1_175 or DS996356_1_122

26. CTP:D-fructose-6-phosphate 1-phosphotransferase, EC 2.7.1.11
   CTP + 6-O-phosphonato-beta-D-fructofuranose -> H+ + CDP + 1,6-di-O-phosphonato-beta-D-fructofuranose  (cytosol)
   Genes: DS996354_1_58

27. Fructose-bisphosphatase, EC 3.1.3.11
   H2O + 1,6-di-O-phosphonato-beta-D-fructofuranose -> Phosphate + D-fructose-6-phosphate  (cytosol)
   Genes: DS996355_1_175 or DS996356_1_122

28. UTP:D-fructose-6-phosphate 1-phosphotransferase, EC 2.7.1.11
   UTP + 6-O-phosphonato-beta-D-fructofuranose -> H+ + UDP + 1,6-di-O-phosphonato-beta-D-fructofuranose  (cytosol)
   Genes: DS996354_1_58

29. ATP:D-fructose-6-phosphate 1-phosphotransferase, EC 2.7.1.11
   ATP + 6-O-phosphonato-beta-D-fructofuranose -> H+ + ADP + 1,6-di-O-phosphonato-beta-D-fructofuranose  (cytosol)
   Genes: DS996354_1_58

30. CTP:Sedoheptulose 7-phosphate 1-phosphotransferase, EC 2.7.1.11
   CTP + Sedoheptulose7-phosphate -> H+ + CDP + Sedoheptulose 1,7-bisphosphate  (cytosol)
   Genes: DS996354_1_58

31. CTP:D-Tagatose 6-phosphate 1-phosphotransferase, EC 2.7.1.11
   CTP + D-Tagatose 6-phosphate -> H+ + CDP + D-Tagatose 1,6-biphosphate  (cytosol)
   Genes: DS996354_1_58

32. UTP:pyruvate 2-O-phosphotransferase, EC 2.7.1.40
   H+ + UDP + Phosphoenolpyruvate -> Pyruvate + UTP  (cytosol)
   Genes: DS996351_1_279

33. UTP:Sedoheptulose 7-phosphate 1-phosphotransferase, EC 2.7.1.11
   UTP + Sedoheptulose7-phosphate -> H+ + UDP + Sedoheptulose 1,7-bisphosphate  (cytosol)
   Genes: DS996354_1_58

34. UTP:D-Tagatose 6-phosphate 1-phosphotransferase, EC 2.7.1.11
   UTP + D-Tagatose 6-phosphate -> H+ + UDP + D-Tagatose 1,6-biphosphate  (cytosol)
   Genes: DS996354_1_58

35. dATP:pyruvate 2-O-phosphotransferase, EC 2.7.1.40
   H+ + Phosphoenolpyruvate + dADP -> Pyruvate + dATP  (cytosol)
   Genes: DS996351_1_279

36. dGTP:pyruvate 2-O-phosphotransferase, EC 2.7.1.40
   H+ + Phosphoenolpyruvate + dGDP -> Pyruvate + dGTP  (cytosol)
   Genes: DS996351_1_279

37. NTP:pyruvate O2-phosphotransferase, EC 2.7.1.40
   H+ + Phosphoenolpyruvate + NDP -> Pyruvate + NTP  (cytosol)
   Genes: DS996351_1_279

38. ATP:Sedoheptulose 7-phosphate 1-phosphotransferase, EC 2.7.1.11
   ATP + Sedoheptulose7-phosphate -> H+ + ADP + Sedoheptulose 1,7-bisphosphate  (cytosol)
   Genes: DS996354_1_58

39. ATP:D-tagatose-6-phosphate 1-phosphotransferase, EC 2.7.1.11
   ATP + D-Tagatose 6-phosphate -> H+ + ADP + D-Tagatose 1,6-biphosphate  (cytosol)
   Genes: DS996354_1_58

40. 3-Phospho-D-erythronate hydro-lyase, EC 4.2.1.11
   3-Phospho-D-erythronate <-> H2O + Phosphoenol-4-deoxy-3-tetrulosonate  (cytosol)
   Genes: DS996359_1_323